ecModel_batch (SysBioChalmers/EnzymeConstrained_humanModels): Metabolism of other amino acids
Organism: Homo sapiens
48 reactions and 20 genes.

reaction | equation | compartment | EC | gene rule | PMID
arm_HMR_7128: (arm) | ATP + H+ + selenate → pmet_HMR_7128 | cytosol | - | PAPSS1 or PAPSS2 | -
HMR_7128No1: (No1) | 6.3131e-05 prot_O43252 [extracellular] + pmet_HMR_7128 [cytosol] → adenylylselenate [cytosol] + PPi [cytosol] | several | - | PAPSS1 | -
arm_HMR_7129: (arm) | adenylylselenate + ATP → pmet_HMR_7129 | cytosol | - | PAPSS1 or PAPSS2 | -
HMR_7129No1: (No1) | 6.3131e-05 prot_O43252 [extracellular] + pmet_HMR_7129 [cytosol] → 3-phosphoadenylylselenate [cytosol] + ADP [cytosol] + H+ [cytosol] | several | - | PAPSS1 | -
HMR_7130 | 3-phosphoadenylylselenate + NADPH → H+ + NADP+ + PAP + selenite | cytosol | - | - | -
arm_HMR_7131: (arm) | 4 H+ + 3 NADPH + selenite → pmet_HMR_7131 | cytosol | - | TXNRD2 or TXNRD3 or TXNRD1 | -
HMR_7131No1: (No1) | 2.5025e-05 prot_Q9NNW7 [extracellular] + pmet_HMR_7131 [cytosol] → 3 H2O [cytosol] + 3 NADP+ [cytosol] + selenide [cytosol] | several | - | TXNRD2 | -
HMR_7133No1: (No1) | alanine [cytosol] + H+ [cytosol] + pyridoxal-phosphate [cytosol] + selenide [cytosol] + 6.0386e-06 prot_Q96I15 [extracellular] → pyridoxine-phosphate [cytosol] + selenocysteine [cytosol] | several | - | SCLY | -
HMR_7133_REVNo1: (reversible) (No1) | pyridoxine-phosphate [cytosol] + selenocysteine [cytosol] + 6.0386e-06 prot_Q96I15 [extracellular] → alanine [cytosol] + H+ [cytosol] + pyridoxal-phosphate [cytosol] + selenide [cytosol] | several | - | SCLY | -
arm_HMR_7131_REV: (reversible) (arm) | 3 H2O + 3 NADP+ + selenide → pmet_HMR_7131_REV | cytosol | - | TXNRD2 or TXNRD3 or TXNRD1 | -
HMR_7131_REVNo1: (reversible) (No1) | 5.9647e-06 prot_Q9NNW7 [extracellular] + pmet_HMR_7131_REV [cytosol] → 4 H+ [cytosol] + 3 NADPH [cytosol] + selenite [cytosol] | several | - | TXNRD2 | -
HMR_7131_REVNo2: (reversible) (No2) | 5.9647e-06 prot_Q86VQ6 [extracellular] + pmet_HMR_7131_REV [cytosol] → 4 H+ [cytosol] + 3 NADPH [cytosol] + selenite [cytosol] | several | - | TXNRD3 | -
HMR_7131_REVNo3: (reversible) (No3) | 5.9647e-06 prot_Q16881 [extracellular] + pmet_HMR_7131_REV [cytosol] → 4 H+ [cytosol] + 3 NADPH [cytosol] + selenite [cytosol] | several | - | TXNRD1 | -
HMR_7140_REV: (reversible) | SAM + selenocysteine → H+ + SAH + se-methyl-L-selenocysteine | cytosol | 2.1.1.9 | - | -
HMR_7140 | H+ + SAH + se-methyl-L-selenocysteine → SAM + selenocysteine | cytosol | 2.1.1.9 | - | -
HMR_7134_REVNo1: (reversible) (No1) | 2-oxobutyrate [cytosol] + H+ [cytosol] + NH3 [cytosol] + selenocysteine [cytosol] + 3.7037e-05 prot_P32929 [extracellular] → H2O [cytosol] + selenocystathionine [cytosol] | several | - | CTH | -
HMR_7134No1: (No1) | H2O [cytosol] + selenocystathionine [cytosol] + 3.7037e-05 prot_P32929 [extracellular] → 2-oxobutyrate [cytosol] + H+ [cytosol] + NH3 [cytosol] + selenocysteine [cytosol] | several | - | CTH | -
HMR_7137_REVNo1: (reversible) (No1) | 2-oxobutyrate [cytosol] + H+ [cytosol] + methaneselenol [cytosol] + NH3 [cytosol] + 3.7037e-05 prot_P32929 [extracellular] → H2O [cytosol] + selenomethionine [cytosol] | several | - | CTH | -
HMR_7137No1: (No1) | H2O [cytosol] + selenomethionine [cytosol] + 3.7037e-05 prot_P32929 [extracellular] → 2-oxobutyrate [cytosol] + H+ [cytosol] + methaneselenol [cytosol] + NH3 [cytosol] | several | - | CTH | -
arm_HMR_7138: (arm) | H+ + NADPH + O2 + selenomethionine → pmet_HMR_7138 | cytosol | - | FMO4 or FMO5 | -
HMR_7138No1: (No1) | pmet_HMR_7138 [cytosol] + 1.177e-05 prot_P31512 [extracellular] → H2O [cytosol] + NADP+ [cytosol] + selenomethionine-se-oxide [cytosol] | several | - | FMO4 | -
HMR_7138No2: (No2) | pmet_HMR_7138 [cytosol] + 1.177e-05 prot_P49326 [extracellular] → H2O [cytosol] + NADP+ [cytosol] + selenomethionine-se-oxide [cytosol] | several | - | FMO5 | -
arm_HMR_7139: (arm) | ATP + H2O + selenomethionine → pmet_HMR_7139 | cytosol | - | MAT2B or MAT1A or MAT2A | -
HMR_7139No1: (No1) | 3.1458 prot_Q9NZL9 [extracellular] + pmet_HMR_7139 [cytosol] → Pi [cytosol] + PPi [cytosol] + se-adenosylselenomethionine [cytosol] | several | - | MAT2B | -
arm_HMR_7139_REV: (reversible) (arm) | Pi + PPi + se-adenosylselenomethionine → pmet_HMR_7139_REV | cytosol | - | MAT2B or MAT1A or MAT2A | -
HMR_7139_REVNo1: (reversible) (No1) | 4.1708e-07 prot_Q9NZL9 [extracellular] + pmet_HMR_7139_REV [cytosol] → ATP [cytosol] + H2O [cytosol] + selenomethionine [cytosol] | several | - | MAT2B | -
HMR_7139_REVNo2: (reversible) (No2) | 4.1708e-07 prot_Q00266 [extracellular] + pmet_HMR_7139_REV [cytosol] → ATP [cytosol] + H2O [cytosol] + selenomethionine [cytosol] | several | - | MAT1A | -
HMR_7139_REVNo3: (reversible) (No3) | 4.1708e-07 prot_P31153 [extracellular] + pmet_HMR_7139_REV [cytosol] → ATP [cytosol] + H2O [cytosol] + selenomethionine [cytosol] | several | - | MAT2A | -
HMR_7139No2: (No2) | 3.1458 prot_Q00266 [extracellular] + pmet_HMR_7139 [cytosol] → Pi [cytosol] + PPi [cytosol] + se-adenosylselenomethionine [cytosol] | several | - | MAT1A | -
HMR_7139No3: (No3) | 3.1458 prot_P31153 [extracellular] + pmet_HMR_7139 [cytosol] → Pi [cytosol] + PPi [cytosol] + se-adenosylselenomethionine [cytosol] | several | - | MAT2A | -
HMR_7135No1: (No1) | H2O [cytosol] + selenocystathionine [cytosol] + 7.1225e-06 prot_P35520 [extracellular] → selenohomocysteine [cytosol] + serine [cytosol] | several | - | CBS | -
arm_HMR_7136_REV: (reversible) (arm) | adenosine + selenohomocysteine → pmet_HMR_7136_REV | cytosol | - | AHCY or AHCYL2 or AHCYL1 | -
HMR_7136_REVNo1: (reversible) (No1) | 4.1671e-08 prot_P23526 [extracellular] + pmet_HMR_7136_REV [cytosol] → H2O [cytosol] + se-adenosyl-L-selenohomocysteine [cytosol] | several | - | AHCY | -
arm_HMR_7136: (arm) | H2O + se-adenosyl-L-selenohomocysteine → pmet_HMR_7136 | cytosol | - | AHCY or AHCYL2 or AHCYL1 | -
HMR_7136No1: (No1) | 4.1671e-08 prot_P23526 [extracellular] + pmet_HMR_7136 [cytosol] → adenosine [cytosol] + selenohomocysteine [cytosol] | several | - | AHCY | -
HMR_7136No2: (No2) | 4.1671e-08 prot_Q96HN2 [extracellular] + pmet_HMR_7136 [cytosol] → adenosine [cytosol] + selenohomocysteine [cytosol] | several | - | AHCYL2 | -
HMR_7136No3: (No3) | 4.1671e-08 prot_O43865 [extracellular] + pmet_HMR_7136 [cytosol] → adenosine [cytosol] + selenohomocysteine [cytosol] | several | - | AHCYL1 | -
HMR_7136_REVNo2: (reversible) (No2) | 4.1671e-08 prot_Q96HN2 [extracellular] + pmet_HMR_7136_REV [cytosol] → H2O [cytosol] + se-adenosyl-L-selenohomocysteine [cytosol] | several | - | AHCYL2 | -
HMR_7136_REVNo3: (reversible) (No3) | 4.1671e-08 prot_O43865 [extracellular] + pmet_HMR_7136_REV [cytosol] → H2O [cytosol] + se-adenosyl-L-selenohomocysteine [cytosol] | several | - | AHCYL1 | -
HMR_7141No1: (No1) | H2O [cytosol] + se-methyl-L-selenocysteine [cytosol] + 6.0386e-06 prot_Q96I15 [extracellular] → H+ [cytosol] + methaneselenol [cytosol] + NH3 [cytosol] + pyruvate [cytosol] | several | - | SCLY | -
HMR_7131No2: (No2) | 2.5025e-05 prot_Q86VQ6 [extracellular] + pmet_HMR_7131 [cytosol] → 3 H2O [cytosol] + 3 NADP+ [cytosol] + selenide [cytosol] | several | - | TXNRD3 | -
HMR_7131No3: (No3) | 2.5025e-05 prot_Q16881 [extracellular] + pmet_HMR_7131 [cytosol] → 3 H2O [cytosol] + 3 NADP+ [cytosol] + selenide [cytosol] | several | - | TXNRD1 | -
HMR_7129No2: (No2) | 6.3131e-05 prot_O95340 [extracellular] + pmet_HMR_7129 [cytosol] → 3-phosphoadenylylselenate [cytosol] + ADP [cytosol] + H+ [cytosol] | several | - | PAPSS2 | -
HMR_7128No2: (No2) | 6.3131e-05 prot_O95340 [extracellular] + pmet_HMR_7128 [cytosol] → adenylylselenate [cytosol] + PPi [cytosol] | several | - | PAPSS2 | -
arm_HMR_8640: (arm) | DNA + se-adenosylselenomethionine → pmet_HMR_8640 | nucleus | - | (DNMT3B and DNMT1) or TRDMT1 or DNMT3A | -
HMR_8640No1: (No1) | 0.021368 prot_P26358 [extracellular] + 0.021368 prot_Q9UBC3 [extracellular] + pmet_HMR_8640 [nucleus] → DNA-5-methylcytosine [nucleus] + H+ [nucleus] + se-adenosyl-L-selenohomocysteine [nucleus] | several | - | DNMT3B and DNMT1 | -
HMR_8640No2: (No2) | 0.021368 prot_O14717 [extracellular] + pmet_HMR_8640 [nucleus] → DNA-5-methylcytosine [nucleus] + H+ [nucleus] + se-adenosyl-L-selenohomocysteine [nucleus] | several | - | TRDMT1 | -
HMR_8640No3: (No3) | 0.021368 prot_Q9Y6K1 [extracellular] + pmet_HMR_8640 [nucleus] → DNA-5-methylcytosine [nucleus] + H+ [nucleus] + se-adenosyl-L-selenohomocysteine [nucleus] | several | - | DNMT3A | -